Cardiolipin Biosynthesis CL(i-13:0/i-16:0/i-15:0/a-21:0)[rac] (SMP0444100)

Organism: Homo sapiens
Category: Metabolite Pathway / Metabolic

Summary
Cardiolipin (CL) is an important component of the inner mitochondrial membrane where it constitutes about 20% of the total lipid composition. It is essential for the optimal function of numerous enzymes that are involved in mitochondrial energy metabolism (Wikipedia). Cardiolipin biosynthesis occurs mainly in the mitochondria, but there also exists an alternative synthesis route for CDP-diacylglycerol that takes place in the endoplasmic reticulum. This second route may supplement this pathway. All membrane-localized enzymes are coloured dark green in the image. First, dihydroxyacetone phosphate (or glycerone phosphate) from glycolysis is used by the cytosolic enzyme glycerol-3-phosphate dehydrogenase [NAD(+)] to synthesize sn-glycerol 3-phosphate. Second, the mitochondrial outer membrane enzyme glycerol-3-phosphate acyltransferase esterifies an acyl-group to the sn-1 position of sn-glycerol 3-phosphate to form 1-acyl-sn-glycerol 3-phosphate (lysophosphatidic acid or LPA). Third, the enzyme 1-acyl-sn-glycerol-3-phosphate acyltransferase converts LPA into phosphatidic acid (PA or 1,2-diacyl-sn-glycerol 3-phosphate) by esterifying an acyl-group to the sn-2 position of the glycerol backbone. PA is then transferred to the inner mitochondrial membrane to continue cardiolipin synthesis. Fourth, magnesium-dependent phosphatidate cytidylyltransferase catalyzes the conversion of PA into CDP-diacylglycerol. Fifth, CDP-diacylglycerol--glycerol-3-phosphate 3-phosphatidyltransferase synthesizes phosphatidylglycerophosphate (PGP). Sixth, phosphatidylglycerophosphatase and protein-tyrosine phosphatase dephosphorylates PGP to form phosphatidylglycerol (PG). Last, cardiolipin synthase catalyzes the synthesis of cardiolipin by transferring a phosphatidyl group from a second CDP-diacylglycerol to PG. It requires a divalent metal cation cofactor.

References
PMID 16678169, PMID 21173190, PMID 22409430, PMID 16460752, PMID 24549054, PMID 7772607, PMID 14702039, PMID 17974005